Vitamin B12 metabolism in Homo sapiens
Subsystem of blankName (saracardoso/Metabolic_Models), a genome-scale metabolic model of Homo sapiens. It holds 3 reactions and 2 genes.

- 2 aquacob(III)alamin + NADH → 2 cob(II)alamin + H+ + 2 H2O + NAD+ in the cytosol. MAR08613, no gene assigned.
- cob(II)alamin + NADH ⇌ cob(I)alamin + H+ + NAD+ in the mitochondria. MAR08615 (EC 2.5.1.17), encoded by MMAB or MMAA.
- ATP + cob(I)alamin + H+ ⇌ cobamide-coenzyme + triphosphate in the mitochondria. MAR08616 (EC 2.5.1.17), encoded by MMAB or MMAA.